One subsystem of Tepidimicrobiaceae_MAG_02_testmultiplegenomes (TheMEMOLab/SalmonMicrobialGenomeAtlas_SMGA), a genome-scale metabolic model of an organism or community that the file does not name: 40 reactions and 31 genes.

- N-Acetyl-D-glucosamine(anhydrous)N-Acetylmuramyl-tripeptide + H2O → L-alanine-D-glutamate-meso-2,6-diaminoheptanedioate + N-Acetyl-D-glucosamine(anhydrous)N-Acetylmuramic acid in the cytosol. N-Acetyl-D-glucosamine(anhydrous)N-Acetylmuramyl-tripeptide amidase, encoded by Tepidimicrobiaceae_MAG_02__testmultiplegenomes.RAST.CDS.1919 or Tepidimicrobiaceae_MAG_02__testmultiplegenomes.RAST.CDS.2611 or Tepidimicrobiaceae_MAG_02__testmultiplegenomes.RAST.CDS.1853 or Tepidimicrobiaceae_MAG_02__testmultiplegenomes.RAST.CDS.160 or Tepidimicrobiaceae_MAG_02__testmultiplegenomes.RAST.CDS.2218.
- L-alanine-D-glutamate ⇌ L-alanine-L-glutamate in the cytosol. L-alanyl-gamma-glutamate epimerase (EC 5.1.1.20), encoded by Tepidimicrobiaceae_MAG_02__testmultiplegenomes.RAST.CDS.955.
- 1,6-anhydrous-N-Acetylmuramyl-tripeptide + H2O → L-alanine-D-glutamate-meso-2,6-diaminoheptanedioate + 1,6-anhydrous-N-Acetylmuramate in the cytosol. anhydrous-N-Acetylmuramyl-tripeptide amidase, encoded by Tepidimicrobiaceae_MAG_02__testmultiplegenomes.RAST.CDS.1853 or Tepidimicrobiaceae_MAG_02__testmultiplegenomes.RAST.CDS.1919 or Tepidimicrobiaceae_MAG_02__testmultiplegenomes.RAST.CDS.2611 or Tepidimicrobiaceae_MAG_02__testmultiplegenomes.RAST.CDS.2218 or Tepidimicrobiaceae_MAG_02__testmultiplegenomes.RAST.CDS.160.
- 1,6-anhydrous-N-Acetylmuramyl-tetrapeptide + H2O → L-alanine-D-glutamate-meso-2,6-diaminoheptanedioate-D-alanine + 1,6-anhydrous-N-Acetylmuramate in the cytosol. anhydrous-N-Acetylmuramyl-tetrapeptide amidase, encoded by Tepidimicrobiaceae_MAG_02__testmultiplegenomes.RAST.CDS.2218 or Tepidimicrobiaceae_MAG_02__testmultiplegenomes.RAST.CDS.160 or Tepidimicrobiaceae_MAG_02__testmultiplegenomes.RAST.CDS.1853 or Tepidimicrobiaceae_MAG_02__testmultiplegenomes.RAST.CDS.1919 or Tepidimicrobiaceae_MAG_02__testmultiplegenomes.RAST.CDS.2611.
- Acetyl-CoA + D-Glucosamine 1-phosphate → N-Acetyl-D-glucosamine 1-phosphate + CoA + H+ in the cytosol. glucosamine-1-phosphate N-acetyltransferase (EC 2.3.1.157, 2.3.1.4), encoded by Tepidimicrobiaceae_MAG_02__testmultiplegenomes.RAST.CDS.1990 and Tepidimicrobiaceae_MAG_02__testmultiplegenomes.RAST.CDS.1990.
- ATP + Ammonium + Undecaprenyl-diphospho-N-acetylmuramoyl-(N-acetylglucosamine)-L-alanyl-D-glutamyl-L-lysyl-D-alanyl-D-alanine → ADP + H+ + phosphate + Undecaprenyl-diphospho-N-acetylmuramoyl-(N-acetylglucosamine)-L-alanyl-D-glutaminyl-L-lysyl-D-alanyl-D-alanine in the cytosol. glutamine synthetase (uaaAgld) (EC 6.3.1.2), encoded by Tepidimicrobiaceae_MAG_02__testmultiplegenomes.RAST.CDS.1703.
- H2O + two disacharide linked murein units, pentapeptide crosslinked tetrapeptide (A2pm->D-ala) (middle of chain) ⇌ D-alanine + two disacharide linked murein units, tetrapeptide corsslinked tetrapeptide (A2pm->D-ala) (middle of chain) in the cytosol. murein D,D-carboxypeptidase (murein5px4p) (periplasm), encoded by Tepidimicrobiaceae_MAG_02__testmultiplegenomes.RAST.CDS.2119 or Tepidimicrobiaceae_MAG_02__testmultiplegenomes.RAST.CDS.2125 or Tepidimicrobiaceae_MAG_02__testmultiplegenomes.RAST.CDS.2790 or Tepidimicrobiaceae_MAG_02__testmultiplegenomes.RAST.CDS.1526 or Tepidimicrobiaceae_MAG_02__testmultiplegenomes.RAST.CDS.101.
- H2O + two linked disacharide pentapeptide and tetrapeptide murein units (uncrosslinked, middle of chain) ⇌ D-alanine + two linked disacharide tetrapeptide murein units (uncrosslinked, middle of chain) in the cytosol. murein D,D-carboxypeptidase (murein5p4p) (periplasm), encoded by Tepidimicrobiaceae_MAG_02__testmultiplegenomes.RAST.CDS.2125 or Tepidimicrobiaceae_MAG_02__testmultiplegenomes.RAST.CDS.2119 or Tepidimicrobiaceae_MAG_02__testmultiplegenomes.RAST.CDS.101 or Tepidimicrobiaceae_MAG_02__testmultiplegenomes.RAST.CDS.1526 or Tepidimicrobiaceae_MAG_02__testmultiplegenomes.RAST.CDS.2790.
- H2O + three disacharide linked murein units (tetrapeptide crosslinked tetrapeptide (A2pm->D-ala) & tetrapeptide corsslinked tetrapepti... <Preview truncated at 128 characters> ⇌ three disacharide linked murein units (tetrapeptide crosslinked tetrapeptide (A2pm->D-ala), one uncrosslinked tetrapaptide) (mid... <Preview truncated at 128 characters> in the cytosol. murein D,D-endopeptidase (murein4px4px4p) (periplasm), encoded by Tepidimicrobiaceae_MAG_02__testmultiplegenomes.RAST.CDS.2125 or Tepidimicrobiaceae_MAG_02__testmultiplegenomes.RAST.CDS.2119 or Tepidimicrobiaceae_MAG_02__testmultiplegenomes.RAST.CDS.101 or Tepidimicrobiaceae_MAG_02__testmultiplegenomes.RAST.CDS.2790 or Tepidimicrobiaceae_MAG_02__testmultiplegenomes.RAST.CDS.1526.
- D-Glucosamine 1-phosphate ⇌ D-Glucosamine 6-phosphate in the cytosol. phosphoglucosamine mutase (EC 5.4.2.10), encoded by Tepidimicrobiaceae_MAG_02__testmultiplegenomes.RAST.CDS.2445.
- Prenol-45n teichoic acid + 45 UDPglucose ⇌ 45 H+ + Prenol-45n teichoic acid-glucose substituted + 45 UDP in the cytosol. Polyglycerol-phosphate alpha-glucosyltransferase, encoded by Tepidimicrobiaceae_MAG_02__testmultiplegenomes.RAST.CDS.2194 or Tepidimicrobiaceae_MAG_02__testmultiplegenomes.RAST.CDS.1258.
- dTDP-4-dehydro-6-deoxy-alpha-D-glucose(2-) → dTDP-4-dehydro-6-deoxy-L-mannose(2-) in the cytosol. DTDP-4-Dehydrorhamnose 3, 5-Epimerase (EC 5.1.3.13), no gene assigned.
- Myristoyllipoteichoic acid (n=24), linked, unsubstituted + 24 UDPglucose ⇌ 24 H+ + Myristoyllipoteichoic acid (n=24), linked, glucose substituted + 24 UDP in the cytosol. Myristoyl-lipoteichoic acid synthesis n=24 linked glucose substituted, encoded by Tepidimicrobiaceae_MAG_02__testmultiplegenomes.RAST.CDS.1258 or Tepidimicrobiaceae_MAG_02__testmultiplegenomes.RAST.CDS.2194.
- Palmitoyllipoteichoic acid (n=24), linked, unsubstituted + 24 UDPglucose ⇌ 24 H+ + Palmitoyllipoteichoic acid (n=24), linked, glucose substituted + 24 UDP in the cytosol. Palmitoyl-lipoteichoic acid synthesis n=24 linked glucose substituted, encoded by Tepidimicrobiaceae_MAG_02__testmultiplegenomes.RAST.CDS.1258 or Tepidimicrobiaceae_MAG_02__testmultiplegenomes.RAST.CDS.2194.
- Stearoyllipoteichoic acid (n=24), linked, unsubstituted + 24 UDPglucose ⇌ 24 H+ + Stearoyllipoteichoic acid (n=24), linked, glucose substituted + 24 UDP in the cytosol. Stearoyl-lipoteichoic acsd synthesis n=24 linked glucose substituted, encoded by Tepidimicrobiaceae_MAG_02__testmultiplegenomes.RAST.CDS.2194 or Tepidimicrobiaceae_MAG_02__testmultiplegenomes.RAST.CDS.1258.
- Isotetradecanoyllipoteichoic acid (n=24), linked, unsubstituted + 24 UDPglucose ⇌ 24 H+ + Isotetradecanoyllipoteichoic acid (n=24), linked, glucose substituted + 24 UDP in the cytosol. Isotetradecanoyl-lipoteichoic acid synthesis n=24 linked glucose substituted, encoded by Tepidimicrobiaceae_MAG_02__testmultiplegenomes.RAST.CDS.2194 or Tepidimicrobiaceae_MAG_02__testmultiplegenomes.RAST.CDS.1258.
- Isohexadecanoyllipoteichoic acid (n=24), linked, unsubstituted + 24 UDPglucose ⇌ 24 H+ + Isohexadecanoyllipoteichoic acid (n=24), linked, glucose substituted + 24 UDP in the cytosol. Isohexadecanoyl-lipoteichoic acid synthesis n=24 linked glucose substituted, encoded by Tepidimicrobiaceae_MAG_02__testmultiplegenomes.RAST.CDS.1258 or Tepidimicrobiaceae_MAG_02__testmultiplegenomes.RAST.CDS.2194.
- Myristoyllipoteichoic acid (n=24), linked, unsubstituted + 24 UDP-N-acetyl-alpha-D-glucosamine(2-) ⇌ 24 H+ + Myristoyllipoteichoic acid (n=24), linked, N-acetyl-D-glucosamine + 24 UDP in the cytosol. myristoyl-lipoteichoic acid synthesis (n=24), linked, N-acetylglucosamine substituted, encoded by Tepidimicrobiaceae_MAG_02__testmultiplegenomes.RAST.CDS.2131 or Tepidimicrobiaceae_MAG_02__testmultiplegenomes.RAST.CDS.551.
- Palmitoyllipoteichoic acid (n=24), linked, unsubstituted + 24 UDP-N-acetyl-alpha-D-glucosamine(2-) ⇌ 24 H+ + Palmitoyllipoteichoic acid (n=24), linked, N-acetyl-D-glucosamine + 24 UDP in the cytosol. palmitoyl-lipoteichoic acid synthesis (n=24), linked, N-acetylglucosamine substituted, encoded by Tepidimicrobiaceae_MAG_02__testmultiplegenomes.RAST.CDS.551 or Tepidimicrobiaceae_MAG_02__testmultiplegenomes.RAST.CDS.2131.
- Stearoyllipoteichoic acid (n=24), linked, unsubstituted + 24 UDP-N-acetyl-alpha-D-glucosamine(2-) ⇌ 24 H+ + Stearoyllipoteichoic acid (n=24), linked, N-acetyl-D-glucosamine + 24 UDP in the cytosol. stearoyl-lipoteichoic acid synthesis (n=24), linked, N-acetylglucosamine substituted, encoded by Tepidimicrobiaceae_MAG_02__testmultiplegenomes.RAST.CDS.2131 or Tepidimicrobiaceae_MAG_02__testmultiplegenomes.RAST.CDS.551.
- Anteisopentadecanoyllipoteichoic acid (n=24), linked, unsubstituted + 24 UDP-N-acetyl-alpha-D-glucosamine(2-) ⇌ Anteisopentadecanoyllipoteichoic acid (n=24), linked, N-acetyl-D-glucosamine + 24 H+ + 24 UDP in the cytosol. anteisopentadecanoyl-lipoteichoic acid synthesis (n=24), linked, N-acetylglucosamine substituted, encoded by Tepidimicrobiaceae_MAG_02__testmultiplegenomes.RAST.CDS.2131 or Tepidimicrobiaceae_MAG_02__testmultiplegenomes.RAST.CDS.551.
- Isotetradecanoyllipoteichoic acid (n=24), linked, unsubstituted + 24 UDP-N-acetyl-alpha-D-glucosamine(2-) ⇌ 24 H+ + Isotetradecanoyllipoteichoic acid (n=24), linked, N-acetyl-D-glucosamine + 24 UDP in the cytosol. isotetradecanoyl-lipoteichoic acid synthesis (n=24), linked, N-acetylglucosamine substituted, encoded by Tepidimicrobiaceae_MAG_02__testmultiplegenomes.RAST.CDS.2131 or Tepidimicrobiaceae_MAG_02__testmultiplegenomes.RAST.CDS.551.
- Isopentadecanoyllipoteichoic acid (n=24), linked, unsubstituted + 24 UDP-N-acetyl-alpha-D-glucosamine(2-) ⇌ 24 H+ + Isopentadecanoyllipoteichoic acid (n=24), linked, N-acetyl-D-glucosamine + 24 UDP in the cytosol. isopentadecanoyl-lipoteichoic acid synthesis (n=24), linked, N-acetylglucosamine substituted, encoded by Tepidimicrobiaceae_MAG_02__testmultiplegenomes.RAST.CDS.2131 or Tepidimicrobiaceae_MAG_02__testmultiplegenomes.RAST.CDS.551.
- Isohexadecanoyllipoteichoic acid (n=24), linked, unsubstituted + 24 UDP-N-acetyl-alpha-D-glucosamine(2-) ⇌ 24 H+ + Isohexadecanoyllipoteichoic acid (n=24), linked, N-acetyl-D-glucosamine + 24 UDP in the cytosol. isohexadecanoyl-lipoteichoic acid synthesis (n=24), linked, N-acetylglucosamine substituted, encoded by Tepidimicrobiaceae_MAG_02__testmultiplegenomes.RAST.CDS.2131 or Tepidimicrobiaceae_MAG_02__testmultiplegenomes.RAST.CDS.551.
- D-Alanyl-D-alanine + ATP + UDP-N-acetylmuramoyl-L-alanyl-gamma-D-glutamyl-L-lysine ⇌ ADP + H+ + phosphate + UDP-N-acetylmuramoyl-L-alanyl-gamma-D-glutamyl-L-lysyl-D-alanyl-D-alanine in the cytosol. UDP-N-acetylmuramoyl-L-alanyl-D-glutamyl-L-lysine:alanyl-D-alanine, encoded by Tepidimicrobiaceae_MAG_02__testmultiplegenomes.RAST.CDS.1320 or Tepidimicrobiaceae_MAG_02__testmultiplegenomes.RAST.CDS.1707.
- UDP-N-acetylmuramoyl-L-alanyl-gamma-D-glutamyl-L-lysyl-D-alanyl-D-alanine + Undecaprenyl phosphate → Undecaprenyl-diphospho-N-acetylmuramoyl-L-alanyl-gamma-D-glutamyl-L-lysyl-D-alanyl-D-alanine + UMP in the cytosol. phospho-N-acetylmuramoyl-pentapeptide-transferase (gamma-glutamate) (EC 2.7.8.13), encoded by Tepidimicrobiaceae_MAG_02__testmultiplegenomes.RAST.CDS.2045.
- Undecaprenyl-diphospho-N-acetylmuramoyl-L-alanyl-gamma-D-glutamyl-L-lysyl-D-alanyl-D-alanine + UDP-N-acetyl-alpha-D-glucosamine(2-) → H+ + Undecaprenyl-diphospho-N-acetylmuramoyl-(N-acetylglucosamine)-L-alanyl-gamma-D-glutamyl-L-lysyl-D-alanyl-D-alanine + UDP in the cytosol. UDP-N-acetylglucosamine-N-acetylmuramyl-(pentapeptide)pyrophosphoryl-undecaprenol N-acetylglucosamine transferase (EC 2.4.1.227), encoded by Tepidimicrobiaceae_MAG_02__testmultiplegenomes.RAST.CDS.2048.
- ATP + Ammonium + Undecaprenyl-diphospho-N-acetylmuramoyl-(N-acetylglucosamine)-L-alanyl-gamma-D-glutamyl-L-lysyl-D-alanyl-D-alanine → ADP + H+ + phosphate + Undecaprenyl-diphospho-N-acetylmuramoyl-(N-acetylglucosamine)-L-alanyl-D-isoglutaminyl-L-lysyl-D-alanyl-D-alanine in the cytosol. glutamine synthetase (uaaGgla) (EC 6.3.1.2, 6.3.5.-), encoded by Tepidimicrobiaceae_MAG_02__testmultiplegenomes.RAST.CDS.1703.
- H+ + NADPH + UDP-N-acetyl-3-O-(1-carboxyvinyl)-D-glucosamine → NADP+ + UDP-N-acetylmuramate in the cytosol. UDP-N-acetylenolpyruvoylglucosamine reductase (EC 1.3.1.98), encoded by Tepidimicrobiaceae_MAG_02__testmultiplegenomes.RAST.CDS.2320.
- L-alanine + ATP + UDP-N-acetylmuramate → ADP + H+ + phosphate + UDP-N-acetylmuramoyl-L-alanine in the cytosol. UDP-N-acetylmuramoyl-L-alanine synthetase (EC 6.3.2.8), encoded by Tepidimicrobiaceae_MAG_02__testmultiplegenomes.RAST.CDS.1993.
- ATP + D-Glutamate + UDP-N-acetylmuramoyl-L-alanine → ADP + H+ + phosphate + UDP-N-acetylmuramoyl-L-alanyl-D-glutamate in the cytosol. UDP-N-acetylmuramoyl-L-alanyl-D-glutamate synthetase (EC 6.3.2.9), encoded by Tepidimicrobiaceae_MAG_02__testmultiplegenomes.RAST.CDS.2046.
- meso-2,6-Diaminoheptanedioate + ATP + UDP-N-acetylmuramoyl-L-alanyl-D-glutamate → ADP + H+ + phosphate + UDP-N-acetylmuramoyl-L-alanyl-D-gamma-glutamyl-meso-2,6-diaminopimelate in the cytosol. UDP-N-acetylmuramoyl-L-alanyl-D-glutamyl-meso-2,6-diaminopimelate synthetase (EC 6.3.2.13), encoded by Tepidimicrobiaceae_MAG_02__testmultiplegenomes.RAST.CDS.2044 or Tepidimicrobiaceae_MAG_02__testmultiplegenomes.RAST.CDS.2666.
- D-Alanyl-D-alanine + ATP + UDP-N-acetylmuramoyl-L-alanyl-D-gamma-glutamyl-meso-2,6-diaminopimelate → ADP + H+ + phosphate + UDP-N-acetylmuramoyl-L-alanyl-D-glutamyl-meso-2,6-diaminopimeloyl-D-alanyl-D-alanine in the cytosol. UDP-N-acetylmuramoyl-L-alanyl-D-glutamyl-meso-2,6-diaminopimeloyl-D-alanyl-D-alanine synthetase (EC 6.3.2.10), encoded by Tepidimicrobiaceae_MAG_02__testmultiplegenomes.RAST.CDS.1707 or Tepidimicrobiaceae_MAG_02__testmultiplegenomes.RAST.CDS.1320.
- Undecaprenyl phosphate + UDP-N-acetylmuramoyl-L-alanyl-D-glutamyl-meso-2,6-diaminopimeloyl-D-alanyl-D-alanine → Undecaprenyl-diphospho-N-acetylmuramoyl-L-alanyl-D-glutamyl-meso-2,6-diaminopimeloyl-D-alanyl-D-alanine + UMP in the cytosol. phospho-N-acetylmuramoyl-pentapeptide-transferase (meso-2,6-diaminopimelate) (EC 2.7.8.13), encoded by Tepidimicrobiaceae_MAG_02__testmultiplegenomes.RAST.CDS.2045.
- UDP-N-acetyl-alpha-D-glucosamine(2-) + Undecaprenyl-diphospho-N-acetylmuramoyl-L-alanyl-D-glutamyl-meso-2,6-diaminopimeloyl-D-alanyl-D-alanine → H+ + Undecaprenyl-diphospho-N-acetylmuramoyl-(N-acetylglucosamine)-L-ala-D-glu-meso-2,6-diaminopimeloyl-D-ala-D-ala + UDP in the cytosol. UDP-N-acetylglucosamine-N-acetylmuramyl-(pentapeptide)pyrophosphoryl-undecaprenol N-acetylglucosamine transferase (EC 2.4.1.227), encoded by Tepidimicrobiaceae_MAG_02__testmultiplegenomes.RAST.CDS.2048.
- ATP + Ammonium + Undecaprenyl-diphospho-N-acetylmuramoyl-(N-acetylglucosamine)-L-ala-D-glu-meso-2,6-diaminopimeloyl-D-ala-D-ala → ADP + H+ + phosphate + Undecaprenyl-diphospho-N-acetylmuramoyl-(N-acetylglucosamine)-L-alanyl-D-glutaminyl-meso-2,6-diaminopimeloyl-D-alanyl-D-alanine in the cytosol. glutamine synthetase (uaagmda) (EC 6.3.1.2), encoded by Tepidimicrobiaceae_MAG_02__testmultiplegenomes.RAST.CDS.1703.
- Peptidoglycan polymer (n-1 subunits) + H+ + Undecaprenyl-diphospho-N-acetylmuramoyl-(N-acetylglucosamine)-L-ala-D-glu-meso-2,6-diaminopimeloyl-D-ala-D-ala → Peptidoglycan polymer (n subunits) + CO2 + Undecaprenyl diphosphate in the cytosol. Peptidoglycan subunit synthesis, encoded by Tepidimicrobiaceae_MAG_02__testmultiplegenomes.RAST.CDS.466 or Tepidimicrobiaceae_MAG_02__testmultiplegenomes.RAST.CDS.1548.
- H2O + Undecaprenyl diphosphate → H+ + phosphate + Undecaprenyl phosphate in the cytosol. undecaprenyl-diphosphatase, encoded by Tepidimicrobiaceae_MAG_02__testmultiplegenomes.RAST.CDS.1300.
- UDP-N-acetyl-alpha-D-glucosamine(2-) + Undecaprenyl phosphate → UMP + Undecaprenyl diphospho N-acetyl-glucosamine in the cytosol. UDP-N-acetylglucosamine:undecaprenylphosphate N-acetylglucosamine -1-phosphate transferase, encoded by Tepidimicrobiaceae_MAG_02__testmultiplegenomes.RAST.CDS.2131 or Tepidimicrobiaceae_MAG_02__testmultiplegenomes.RAST.CDS.551.
- H2O + UDP-N-acetylmuramoyl-L-alanyl-D-gamma-glutamyl-meso-2,6-diaminopimelate-D-alanine → D-alanine + UDP-N-acetylmuramoyl-L-alanyl-D-gamma-glutamyl-meso-2,6-diaminopimelate in the cytosol. UDP-N-acetylmuramoyl-L-alanyl-D-gamma-glutamyl-meso-2,6-diaminopimelate-D-alanine L,D-carboxypeptidase, encoded by Tepidimicrobiaceae_MAG_02__testmultiplegenomes.RAST.CDS.1105.

Genes: Tepidimicrobiaceae_MAG_02__testmultiplegenomes.RAST.CDS.2131, Tepidimicrobiaceae_MAG_02__testmultiplegenomes.RAST.CDS.551, Tepidimicrobiaceae_MAG_02__testmultiplegenomes.RAST.CDS.1919, Tepidimicrobiaceae_MAG_02__testmultiplegenomes.RAST.CDS.2611, Tepidimicrobiaceae_MAG_02__testmultiplegenomes.RAST.CDS.1853, Tepidimicrobiaceae_MAG_02__testmultiplegenomes.RAST.CDS.160, Tepidimicrobiaceae_MAG_02__testmultiplegenomes.RAST.CDS.2218, Tepidimicrobiaceae_MAG_02__testmultiplegenomes.RAST.CDS.955, Tepidimicrobiaceae_MAG_02__testmultiplegenomes.RAST.CDS.1990, Tepidimicrobiaceae_MAG_02__testmultiplegenomes.RAST.CDS.1703, Tepidimicrobiaceae_MAG_02__testmultiplegenomes.RAST.CDS.2119, Tepidimicrobiaceae_MAG_02__testmultiplegenomes.RAST.CDS.2125, Tepidimicrobiaceae_MAG_02__testmultiplegenomes.RAST.CDS.2790, Tepidimicrobiaceae_MAG_02__testmultiplegenomes.RAST.CDS.1526, Tepidimicrobiaceae_MAG_02__testmultiplegenomes.RAST.CDS.101, Tepidimicrobiaceae_MAG_02__testmultiplegenomes.RAST.CDS.2045, Tepidimicrobiaceae_MAG_02__testmultiplegenomes.RAST.CDS.466, Tepidimicrobiaceae_MAG_02__testmultiplegenomes.RAST.CDS.1548, Tepidimicrobiaceae_MAG_02__testmultiplegenomes.RAST.CDS.2445, Tepidimicrobiaceae_MAG_02__testmultiplegenomes.RAST.CDS.2194, Tepidimicrobiaceae_MAG_02__testmultiplegenomes.RAST.CDS.1258, Tepidimicrobiaceae_MAG_02__testmultiplegenomes.RAST.CDS.2044, Tepidimicrobiaceae_MAG_02__testmultiplegenomes.RAST.CDS.2666, Tepidimicrobiaceae_MAG_02__testmultiplegenomes.RAST.CDS.1320, Tepidimicrobiaceae_MAG_02__testmultiplegenomes.RAST.CDS.1707, Tepidimicrobiaceae_MAG_02__testmultiplegenomes.RAST.CDS.2048, Tepidimicrobiaceae_MAG_02__testmultiplegenomes.RAST.CDS.2046, Tepidimicrobiaceae_MAG_02__testmultiplegenomes.RAST.CDS.1993, Tepidimicrobiaceae_MAG_02__testmultiplegenomes.RAST.CDS.2320, Tepidimicrobiaceae_MAG_02__testmultiplegenomes.RAST.CDS.1300, Tepidimicrobiaceae_MAG_02__testmultiplegenomes.RAST.CDS.1105

Subsystem: Cell wall biosynthesis